Flagellar assembly - Alicyclobacillus acidocaldarius subsp. acidocaldarius Tc-4-1
KEGG pathway aad02040
Organism: Alicyclobacillus acidocaldarius subsp. acidocaldarius Tc-4-1 (Prokaryotes > Bacteria > Bacilli > Alicyclobacillus)
Genes are placed on KEGG's reference pathway by orthology. The organism may not use every step.
Class: Cellular Processes > Cell motility

Genes
* TC41_1324: flagellar hook-basal body complex protein FliE [K02408]
* fliF (TC41_1325): flagellar M-ring protein FliF [K02409]
* fliG (TC41_1326): flagellar motor switch protein FliG [K02410]
* TC41_1327: Flagellar assembly protein FliH/Type III secretion system HrpE [K02411]
* fliI (TC41_1328): ATPase, FliI/YscN family [K02412; EC 7.4.2.8]
* TC41_1331: flagellar hook-length control protein [K02414]
* TC41_1338: flagellar basal body-associated protein FliL [K02415]
* fliM (TC41_1339): flagellar motor switch protein FliM [K02416]
* fliNY (TC41_1340): CheC, inhibitor of MCP methylation / FliN fusion protein [K02417]
* TC41_1342: flagellar biosynthesis protein FliO [K02418]
* fliP (TC41_1343): flagellar biosynthetic protein FliP [K02419]
* TC41_1344: flagellar biosynthetic protein FliQ [K02420]
* fliR (TC41_1345): type III secretion system inner membrane R protein [K02421]
* flhA (TC41_1347): flagellar biosynthesis protein FlhA [K02400]
* flhB (TC41_1346): flagellar biosynthetic protein FlhB [K02401]
* TC41_1322: flagellar basal-body rod protein FlgB [K02387]
* flgC (TC41_1323): flagellar basal-body rod protein FlgC [K02388]
* flgD (TC41_1333): flagellar hook capping protein [K02389]
* flgE (TC41_1335): protein of unknown function DUF1078 domain protein [K02390]
* TC41_3082: flagellar basal body rod protein [K02390]
* flgG (TC41_3081): flagellar hook-basal body protein [K02392]
* flgK (TC41_2856): flagellar hook-associated protein FlgK [K02396]
* flgL (TC41_2855): flagellar hook-associated protein 3 [K02397]
* fliC (TC41_2854): flagellin domain protein [K02406]
* fliD (TC41_2853): flagellar hook-associated 2 domain protein [K02407]
* motA (TC41_0536): MotA/TolQ/ExbB proton channel [K02556]
* motB (TC41_0537): OmpA/MotB domain protein [K02557]
* rpoD (TC41_2088): RNA polymerase, sigma 70 subunit, RpoD family [K03086]
* rpoN (TC41_0442): RNA polymerase, sigma 54 subunit, RpoN [K03092]
* TC41_2859: putative RNA polymerase, sigma 28 subunit, FliA/WhiG family [K02405]
